1196178.3 (emmamglass/PATHGENN): Riboflavin metabolism
Organism: Listeria monocytogenes serotype 1/2a str. 98-2035
5 reactions and 18 genes.
The model file names no subsystems; reactions are grouped by the subsystem or pathway that their identifiers have in BiGG, VMH, KEGG or MetaCyc, so a group may be only a fragment of its pathway.
Identifiers like vhl:BME96_13595 are KEGG genes, often of other species, which seem to stand in for this genome's matching genes.

- 5-Amino-6--5-phosphoribitylaminouracil + H2O -> 4--1-D-Ribitylamino-5-aminouracil + Phosphate in the cytosol. 5-amino-6-(5-phosphoribitylamino)uracil phosphatase (EC 3.1.3.-, 3.1.3.104), encoded by vhl:BME96_13595 or bacq:DOE78_13135 or scoh:BZ166_00935 or erm:EYR00_04730 or grc:GI584_04665 or nge:Natgr_0733 or bgy:BGLY_4233 or bht:DIC78_04025 or bse:Bsel_1521 or sxl:SXYLSMQ121_1801 or bthv:CQJ30_07105 or sarl:SAP2_04010 or lmn:LM5578_2465 or lwi:UE46_13410.
- 3 H2O + GTP -> 2,5-Diamino-6-(5'-phosphoribosylamino)-4-pyrimidineone + PPi + Formate + 3 H+ in the cytosol. GTP 7,8-8,9-dihydrolase (diphosphate-forming) (EC 3.5.4.25), encoded by arn:CGK93_10245.
- H2O + FMN -> Riboflavin + Phosphate + H+ in the cytosol. Fmn Hydrolase (EC 3.1.3.-, 3.1.3.102, 3.1.3.2), encoded by erm:EYR00_04730 or nge:Natgr_0733 or sarl:SAP2_04010.
- ATP + Riboflavin <-> ADP + FMN in the cytosol. ATP:riboflavin 5'-phosphotransferase (EC 2.7.1.26), encoded by hmn:HM131_20330 or lmn:LM5578_1468 or sbr:SY1_23010.
- ATP + FMN -> FAD + PPi in the cytosol. ATP:FMN adenylyltransferase (EC 2.7.7.2), encoded by hmn:HM131_20330 or lmn:LM5578_1468 or sbr:SY1_23010.